Carbon fixation in photosynthetic organisms in an organism or community that the file does not name
Subsystem of bin7.fa_assembly.RAST.mdl (vicru93/Community-scale-metabolic-modelling-in-AD), a genome-scale metabolic model of an organism or community that the file does not name. It holds 4 reactions and 8 genes.
The model file names no subsystems; reactions are grouped by the subsystem or pathway that their identifiers have in BiGG, VMH, KEGG or MetaCyc, so a group may be only a fragment of its pathway.

reaction | equation | compartment | EC | gene rule | PMID
rxn01334_c0: Sedoheptulose 1,7-bisphosphate D-glyceraldehyde-3-phosphate-lyase | Sedoheptulose 1,7-bisphosphate ⇌ Glycerone-phosphate + D-Erythrose4-phosphate | cytosol | 4.1.2.13, 4.1.2.- | bin7.fa_assembly.RAST.CDS.981 and bin7.fa_assembly.RAST.CDS.981_mRNA | -
rxn00785_c0: D-Fructose 6-phosphate:D-glyceraldehyde-3-phosphate glycolaldehyde transferase | D-fructose-6-phosphate + Glyceraldehyde3-phosphate ⇌ D-Xylulose5-phosphate + D-Erythrose4-phosphate | cytosol | 2.2.1.1 | (bin7.fa_assembly.RAST.CDS.881_mRNA and bin7.fa_assembly.RAST.CDS.881) or (bin7.fa_assembly.RAST.CDS.880_mRNA and bin7.fa_assembly.RAST.CDS.880) | -
rxn01111_c0: ATP:D-ribulose-5-phosphate 1-phosphotransferase | ATP + D-Ribulose5-phosphate → ADP + H+ + D-Ribulose 1,5-bisphosphate | cytosol | 2.7.1.19 | - | -
rxn00018_c0: 3-phospho-D-glycerate carboxy-lyase (dimerizing; D-ribulose-1,5-bisphosphate-forming) | H2O + CO2 + D-Ribulose 1,5-bisphosphate ⇌ 2 H+ + 2 3-Phosphoglycerate | cytosol | 4.1.1.39 | bin7.fa_assembly.RAST.CDS.4_mRNA and bin7.fa_assembly.RAST.CDS.4 | -

Genes: bin7.fa_assembly.RAST.CDS.981, bin7.fa_assembly.RAST.CDS.981_mRNA, bin7.fa_assembly.RAST.CDS.4_mRNA, bin7.fa_assembly.RAST.CDS.4, bin7.fa_assembly.RAST.CDS.881_mRNA, bin7.fa_assembly.RAST.CDS.881, bin7.fa_assembly.RAST.CDS.880_mRNA, bin7.fa_assembly.RAST.CDS.880